Transport, periplasmatic in Escherichia coli P0304777 14 (part 5 of 5)
Subsystem of AGORA2 Escherichia coli P0304777 14, a genome-scale metabolic model of Escherichia coli P0304777 14, version 2.01. It holds 1145 reactions.

928. SKF 104557 Carbamyl Glucuronide diffusion extracellular to periplasm
   SKF 104557 Carbamyl Glucuronide [extracellular space] <-> SKF 104557 Carbamyl Glucuronide [periplasm]

929. Glucuronate transport in via proton symport SKF 104557 Carbamyl Glucuronide, periplasmatic
   H+ [periplasm] + SKF 104557 Carbamyl Glucuronide [periplasm] -> H+ [cytosol] + SKF 104557 Carbamyl Glucuronide [cytosol]

930. beta-glucuronidase reaction product export SKF 104557  (N-Despropyl Ropinirole), periplasmatic
   SKF 104557 (N-Despropyl Ropinirole) [cytosol] -> SKF 104557 (N-Despropyl Ropinirole) [periplasm]

931. SKF 104557  (N-Despropyl Ropinirole) diffusion extracellular to periplasm
   SKF 104557 (N-Despropyl Ropinirole) [extracellular space] <-> SKF 104557 (N-Despropyl Ropinirole) [periplasm]

932. SKF 96990 Glucuronide diffusion extracellular to periplasm
   SKF 96990 Glucuronide [extracellular space] <-> SKF 96990 Glucuronide [periplasm]

933. Glucuronate transport in via proton symport SKF 96990 Glucuronide, periplasmatic
   H+ [periplasm] + SKF 96990 Glucuronide [periplasm] -> H+ [cytosol] + SKF 96990 Glucuronide [cytosol]

934. beta-glucuronidase reaction product export SKF 96990, periplasmatic
   SKF 96990 [cytosol] -> SKF 96990 [periplasm]

935. SKF 96990 diffusion extracellular to periplasm
   SKF 96990 [extracellular space] <-> SKF 96990 [periplasm]

936. SKF 89124 Glucuronide diffusion extracellular to periplasm
   SKF 89124 Glucuronide [extracellular space] <-> SKF 89124 Glucuronide [periplasm]

937. Glucuronate transport in via proton symport SKF 89124 Glucuronide, periplasmatic
   H+ [periplasm] + SKF 89124 Glucuronide [periplasm] -> H+ [cytosol] + SKF 89124 Glucuronide [cytosol]

938. beta-glucuronidase reaction product export Hydroxy Ropinirole, periplasmatic
   Hydroxy Ropinirole [cytosol] -> Hydroxy Ropinirole [periplasm]

939. Hydroxy Ropinirole diffusion extracellular to periplasm
   Hydroxy Ropinirole [extracellular space] <-> Hydroxy Ropinirole [periplasm]

940. rosuvastatin-glucuronide diffusion extracellular to periplasm
   rosuvastatin-glucuronide [extracellular space] <-> rosuvastatin-glucuronide [periplasm]

941. Glucuronate transport in via proton symport rosuvastatin-glucuronide, periplasmatic
   H+ [periplasm] + rosuvastatin-glucuronide [periplasm] -> H+ [cytosol] + rosuvastatin-glucuronide [cytosol]

942. beta-glucuronidase reaction product export rosuvastatin, periplasmatic
   rosuvastatin [cytosol] -> rosuvastatin [periplasm]

943. rosuvastatin diffusion extracellular to periplasm
   rosuvastatin [extracellular space] <-> rosuvastatin [periplasm]

944. R-6-Hydroxywarfarin Glucuronate diffusion extracellular to periplasm
   R-6-Hydroxywarfarin Glucuronate [extracellular space] <-> R-6-Hydroxywarfarin Glucuronate [periplasm]

945. Glucuronate transport in via proton symport R-6-Hydroxywarfarin Glucuronate, periplasmatic
   R-6-Hydroxywarfarin Glucuronate [periplasm] + H+ [periplasm] -> R-6-Hydroxywarfarin Glucuronate [cytosol] + H+ [cytosol]

946. beta-glucuronidase reaction product export R-6-Hydroxywarfarin, periplasmatic
   R-6-Hydroxywarfarin [cytosol] -> R-6-Hydroxywarfarin [periplasm]

947. R-6-Hydroxywarfarin diffusion extracellular to periplasm
   R-6-Hydroxywarfarin [extracellular space] <-> R-6-Hydroxywarfarin [periplasm]

948. R-7-Hydroxy Warfarin Glucuronate diffusion extracellular to periplasm
   R-7-Hydroxy Warfarin Glucuronate [extracellular space] <-> R-7-Hydroxy Warfarin Glucuronate [periplasm]

949. Glucuronate transport in via proton symport R-7-Hydroxy Warfarin Glucuronate, periplasmatic
   R-7-Hydroxy Warfarin Glucuronate [periplasm] + H+ [periplasm] -> R-7-Hydroxy Warfarin Glucuronate [cytosol] + H+ [cytosol]

950. beta-glucuronidase reaction product export R-7-Hydroxywarfarin, periplasmatic
   R-7-Hydroxywarfarin [cytosol] -> R-7-Hydroxywarfarin [periplasm]

951. R-7-Hydroxywarfarin diffusion extracellular to periplasm
   R-7-Hydroxywarfarin [extracellular space] <-> R-7-Hydroxywarfarin [periplasm]

952. R-8-Hydroxywarfarin Glucuronate diffusion extracellular to periplasm
   R-8-Hydroxywarfarin Glucuronate [extracellular space] <-> R-8-Hydroxywarfarin Glucuronate [periplasm]

953. Glucuronate transport in via proton symport R-8-Hydroxywarfarin Glucuronate, periplasmatic
   R-8-Hydroxywarfarin Glucuronate [periplasm] + H+ [periplasm] -> R-8-Hydroxywarfarin Glucuronate [cytosol] + H+ [cytosol]

954. beta-glucuronidase reaction product export R-8-Hydroxywarfarin, periplasmatic
   R-8-Hydroxywarfarin [cytosol] -> R-8-Hydroxywarfarin [periplasm]

955. R-8-Hydroxywarfarin diffusion extracellular to periplasm
   R-8-Hydroxywarfarin [extracellular space] <-> R-8-Hydroxywarfarin [periplasm]

956. Salicin diffusion extracellular to periplasm
   Salicin [extracellular space] <-> Salicin [periplasm]

957. salicin transport via PEP:Pyr PTS, periplasmatic
   Phosphoenolpyruvate [cytosol] + Salicin [periplasm] -> Pyruvate [cytosol] + Salicin 6-phosphate [cytosol]

958. D-glucitol diffusion extracellular to periplasm
   D-glucitol [extracellular space] <-> D-glucitol [periplasm]

959. D sorbitol transport via PEPPyr PTS, periplasmatic
   Phosphoenolpyruvate [cytosol] + D-glucitol [periplasm] -> Pyruvate [cytosol] + D-Sorbitol 6-phosphate [cytosol]

960. beta-glucuronidase reaction product export Sb-611855 (Intermediate Of M3), periplasmatic
   Sb-611855 (Intermediate Of M3) [cytosol] -> Sb-611855 (Intermediate Of M3) [periplasm]

961. Sb-611855 (Intermediate Of M3) diffusion extracellular to periplasm
   Sb-611855 (Intermediate Of M3) [extracellular space] <-> Sb-611855 (Intermediate Of M3) [periplasm]

962. beta-glucuronidase reaction product export Sb_Y (Intermediate Of M4), periplasmatic
   Sb_Y (Intermediate Of M4) [cytosol] -> Sb_Y (Intermediate Of M4) [periplasm]

963. Sb_Y (Intermediate Of M4) diffusion extracellular to periplasm
   Sb_Y (Intermediate Of M4) [extracellular space] <-> Sb_Y (Intermediate Of M4) [periplasm]

964. SCH 488128 diffusion extracellular to periplasm
   SCH 488128 [extracellular space] <-> SCH 488128 [periplasm]

965. Glucuronate transport in via proton symport SCH 488128, periplasmatic
   H+ [periplasm] + SCH 488128 [periplasm] -> H+ [cytosol] + SCH 488128 [cytosol]

966. SCH 57871 Glucuronide diffusion extracellular to periplasm
   SCH 57871 Glucuronide [extracellular space] <-> SCH 57871 Glucuronide [periplasm]

967. Glucuronate transport in via proton symport SCH 57871 Glucuronide, periplasmatic
   H+ [periplasm] + SCH 57871 Glucuronide [periplasm] -> H+ [cytosol] + SCH 57871 Glucuronide [cytosol]

968. beta-glucuronidase reaction product export SCH 57871, periplasmatic
   SCH 57871 [cytosol] -> SCH 57871 [periplasm]

969. SCH 57871 diffusion extracellular to periplasm
   SCH 57871 [extracellular space] <-> SCH 57871 [periplasm]

970. selenite diffusion extracellular to periplasm
   selenite [extracellular space] <-> selenite [periplasm]

971. selenate diffusion extracellular to periplasm
   selenate [extracellular space] <-> selenate [periplasm]

972. D-serine diffusion extracellular to periplasm
   D-serine [extracellular space] <-> D-serine [periplasm]

973. d_Serine transport via proton symport, periplasmatic
   H+ [periplasm] + D-serine [periplasm] <-> H+ [cytosol] + D-serine [cytosol]

974. L-serine diffusion extracellular to periplasm
   L-serine [extracellular space] <-> L-serine [periplasm]

975. Major Facilitator (Mfs) Tcdb:2.A.18.8.1, periplasmatic
   H+ [periplasm] + L-serine [periplasm] -> H+ [cytosol] + L-serine [cytosol]

976. Major Facilitator (Mfs) Tcdb:2.A.1.44.1, periplasmatic
   L-serine [periplasm] <-> L-serine [cytosol]

977. Nw 1689 Acyl Glucuronide diffusion extracellular to periplasm
   Nw 1689 Acyl Glucuronide [extracellular space] <-> Nw 1689 Acyl Glucuronide [periplasm]

978. Glucuronate transport in via proton symport Nw 1689 Acyl Glucuronide, periplasmatic
   H+ [periplasm] + Nw 1689 Acyl Glucuronide [periplasm] -> H+ [cytosol] + Nw 1689 Acyl Glucuronide [cytosol]

979. beta-glucuronidase reaction product export Nw 1689 (N-Dealkylated Safinamide), periplasmatic
   Nw 1689 (N-Dealkylated Safinamide) [cytosol] -> Nw 1689 (N-Dealkylated Safinamide) [periplasm]

980. Nw 1689 (N-Dealkylated Safinamide) diffusion extracellular to periplasm
   Nw 1689 (N-Dealkylated Safinamide) [extracellular space] <-> Nw 1689 (N-Dealkylated Safinamide) [periplasm]

981. Sulfathiazole Glucuronide diffusion extracellular to periplasm
   Sulfathiazole Glucuronide [extracellular space] <-> Sulfathiazole Glucuronide [periplasm]

982. Glucuronate transport in via proton symport Sulfathiazole Glucuronide, periplasmatic
   H+ [periplasm] + Sulfathiazole Glucuronide [periplasm] -> H+ [cytosol] + Sulfathiazole Glucuronide [cytosol]

983. beta-glucuronidase reaction product export Sulfathiazole, periplasmatic
   Sulfathiazole [cytosol] -> Sulfathiazole [periplasm]

984. Sulfathiazole diffusion extracellular to periplasm
   Sulfathiazole [extracellular space] <-> Sulfathiazole [periplasm]

985. Siroheme diffusion extracellular to periplasm
   Siroheme [extracellular space] <-> Siroheme [periplasm]

986. Siroheme transport via ABC system, periplasmatic
   ATP [cytosol] + H2O [cytosol] + Siroheme [periplasm] -> ADP [cytosol] + H+ [cytosol] + phosphate [cytosol] + Siroheme [cytosol]

987. simvastatin-acyl-glucuronide diffusion extracellular to periplasm
   simvastatin-acyl-glucuronide [extracellular space] <-> simvastatin-acyl-glucuronide [periplasm]

988. Glucuronate transport in via proton symport simvastatin-acyl-glucuronide, periplasmatic
   H+ [periplasm] + simvastatin-acyl-glucuronide [periplasm] -> H+ [cytosol] + simvastatin-acyl-glucuronide [cytosol]

989. 2-Sulfamoylacetylphenol Glucuronide diffusion extracellular to periplasm
   2-Sulfamoylacetylphenol Glucuronide [extracellular space] <-> 2-Sulfamoylacetylphenol Glucuronide [periplasm]

990. Glucuronate transport in via proton symport 2-Sulfamoylacetylphenol Glucuronide, periplasmatic
   H+ [periplasm] + 2-Sulfamoylacetylphenol Glucuronide [periplasm] -> H+ [cytosol] + 2-Sulfamoylacetylphenol Glucuronide [cytosol]

991. beta-glucuronidase reaction product export 2-Sulfamoylacetylphenol, periplasmatic
   2-Sulfamoylacetylphenol [cytosol] -> 2-Sulfamoylacetylphenol [periplasm]

992. 2-Sulfamoylacetylphenol diffusion extracellular to periplasm
   2-Sulfamoylacetylphenol [extracellular space] <-> 2-Sulfamoylacetylphenol [periplasm]

993. beta-glucuronidase reaction product export simvastatin dihydroxy acid form, periplasmatic
   simvastatin dihydroxy acid form [cytosol] -> simvastatin dihydroxy acid form [periplasm]

994. simvastatin dihydroxy acid form diffusion extracellular to periplasm
   simvastatin dihydroxy acid form [extracellular space] <-> simvastatin dihydroxy acid form [periplasm]

995. SN38 glucuronide diffusion extracellular to periplasm
   SN38 glucuronide [extracellular space] <-> SN38 glucuronide [periplasm]

996. Glucuronate transport in via proton symport SN38 glucuronide, periplasmatic
   H+ [periplasm] + SN38 glucuronide [periplasm] -> H+ [cytosol] + SN38 glucuronide [cytosol]

997. beta-glucuronidase reaction product export SN-38 (active metabolite of irinotecan), periplasmatic
   SN-38 [cytosol] -> SN-38 [periplasm]

998. SN-38 diffusion extracellular to periplasm
   SN-38 [extracellular space] <-> SN-38 [periplasm]

999. sulfate diffusion extracellular to periplasm
   sulfate [extracellular space] <-> sulfate [periplasm]

1000. sulfate transport in via proton symport, periplasmatic
   H+ [periplasm] + sulfate [periplasm] <-> H+ [cytosol] + sulfate [cytosol]

1001. sulfate transport via ABC system, periplasmatic, EC 3.6.3.25
   ATP [cytosol] + H2O [cytosol] + sulfate [periplasm] -> ADP [cytosol] + H+ [cytosol] + phosphate [cytosol] + sulfate [cytosol]

1002. Spermidine diffusion extracellular to periplasm
   Spermidine [extracellular space] <-> Spermidine [periplasm]

1003. spermidine transport via ABC system, periplasmatic, EC 3.6.3.31
   ATP [cytosol] + H2O [cytosol] + Spermidine [periplasm] -> ADP [cytosol] + H+ [cytosol] + phosphate [cytosol] + Spermidine [cytosol]

1004. Sulfinpyrazone Glucuronide diffusion extracellular to periplasm
   Sulfinpyrazone Glucuronide [extracellular space] <-> Sulfinpyrazone Glucuronide [periplasm]

1005. Glucuronate transport in via proton symport Sulfinpyrazone Glucuronide, periplasmatic
   H+ [periplasm] + Sulfinpyrazone Glucuronide [periplasm] -> H+ [cytosol] + Sulfinpyrazone Glucuronide [cytosol]

1006. Sulfinpyrazone Sulfone Glucuronide diffusion extracellular to periplasm
   Sulfinpyrazone Sulfone Glucuronide [extracellular space] <-> Sulfinpyrazone Sulfone Glucuronide [periplasm]

1007. Glucuronate transport in via proton symport Sulfinpyrazone Sulfone Glucuronide, periplasmatic
   H+ [periplasm] + Sulfinpyrazone Sulfone Glucuronide [periplasm] -> H+ [cytosol] + Sulfinpyrazone Sulfone Glucuronide [cytosol]

1008. beta-glucuronidase reaction product export Sulfinpyrazone Sulfone, periplasmatic
   Sulfinpyrazone Sulfone [cytosol] -> Sulfinpyrazone Sulfone [periplasm]

1009. Sulfinpyrazone Sulfone diffusion extracellular to periplasm
   Sulfinpyrazone Sulfone [extracellular space] <-> Sulfinpyrazone Sulfone [periplasm]

1010. beta-glucuronidase reaction product export Sulfinpyrazone, periplasmatic
   Sulfinpyrazone [cytosol] -> Sulfinpyrazone [periplasm]

1011. Sulfinpyrazone diffusion extracellular to periplasm
   Sulfinpyrazone [extracellular space] <-> Sulfinpyrazone [periplasm]

1012. Sitagliptin M3 (Ether Glucuronide Conjugate Of A Hydroxylated Derivative) diffusion extracellular to periplasm
   Sitagliptin M3 (Ether Glucuronide Conjugate Of A Hydroxylated Derivative) [extracellular space] <-> Sitagliptin M3 (Ether Glucuronide Conjugate Of A Hydroxylated Derivative) [periplasm]

1013. Glucuronate transport in via proton symport Sitagliptin M3 (Ether Glucuronide Conjugate Of A Hydroxylated Derivative), periplasm... <Preview truncated at 128 characters>
   H+ [periplasm] + Sitagliptin M3 (Ether Glucuronide Conjugate Of A Hydroxylated Derivative) [periplasm] -> H+ [cytosol] + Sitagliptin M3 (Ether Glucuronide Conjugate Of A Hydroxylated Derivative) [cytosol]

1014. Sitagliptin M4 (N-Carbomyl Glucuronide Conjugate) diffusion extracellular to periplasm
   Sitagliptin M4 (N-Carbomyl Glucuronide Conjugate) [extracellular space] <-> Sitagliptin M4 (N-Carbomyl Glucuronide Conjugate) [periplasm]

1015. Glucuronate transport in via proton symport Sitagliptin M4 (N-Carbomyl Glucuronide Conjugate), periplasmatic
   H+ [periplasm] + Sitagliptin M4 (N-Carbomyl Glucuronide Conjugate) [periplasm] -> H+ [cytosol] + Sitagliptin M4 (N-Carbomyl Glucuronide Conjugate) [cytosol]

1016. beta-glucuronidase reaction product export Sitagliptin, periplasmatic
   Sitagliptin [cytosol] -> Sitagliptin [periplasm]

1017. Sitagliptin diffusion extracellular to periplasm
   Sitagliptin [extracellular space] <-> Sitagliptin [periplasm]

1018. Sucrose diffusion extracellular to periplasm
   Sucrose [extracellular space] <-> Sucrose [periplasm]

1019. sucrose transport via PEP:Pyr PTS, periplasmatic
   Phosphoenolpyruvate [cytosol] + Sucrose [periplasm] -> Pyruvate [cytosol] + Sucrose 6-phosphate [cytosol]

1020. sulfoacetate diffusion extracellular to periplasm
   sulfoacetate [extracellular space] <-> sulfoacetate [periplasm]

1021. sulfoacetate transport via ABC system, periplasmatic
   ATP [cytosol] + H2O [cytosol] + sulfoacetate [periplasm] -> ADP [cytosol] + H+ [cytosol] + phosphate [cytosol] + sulfoacetate [cytosol]

1022. S-4-Hydroxywarfarin Glucuronate diffusion extracellular to periplasm
   S-4-Hydroxywarfarin Glucuronate [extracellular space] <-> S-4-Hydroxywarfarin Glucuronate [periplasm]

1023. Glucuronate transport in via proton symport S-4-Hydroxywarfarin Glucuronate, periplasmatic
   S-4-Hydroxywarfarin Glucuronate [periplasm] + H+ [periplasm] -> S-4-Hydroxywarfarin Glucuronate [cytosol] + H+ [cytosol]

1024. beta-glucuronidase reaction product export S-4-Hydroxywarfarin, periplasmatic
   S-4-Hydroxywarfarin [cytosol] -> S-4-Hydroxywarfarin [periplasm]

1025. S-4-Hydroxywarfarin diffusion extracellular to periplasm
   S-4-Hydroxywarfarin [extracellular space] <-> S-4-Hydroxywarfarin [periplasm]

1026. S-6-Hydroxywarfarin Glucuronate diffusion extracellular to periplasm
   S-6-Hydroxywarfarin Glucuronate [extracellular space] <-> S-6-Hydroxywarfarin Glucuronate [periplasm]

1027. Glucuronate transport in via proton symport S-6-Hydroxywarfarin Glucuronate, periplasmatic
   S-6-Hydroxywarfarin Glucuronate [periplasm] + H+ [periplasm] -> S-6-Hydroxywarfarin Glucuronate [cytosol] + H+ [cytosol]

1028. beta-glucuronidase reaction product export S-6-Hydroxywarfarin, periplasmatic
   S-6-Hydroxywarfarin [cytosol] -> S-6-Hydroxywarfarin [periplasm]

1029. S-6-Hydroxywarfarin diffusion extracellular to periplasm
   S-6-Hydroxywarfarin [extracellular space] <-> S-6-Hydroxywarfarin [periplasm]

1030. D-Tagaturonate diffusion extracellular to periplasm
   D-Tagaturonate [extracellular space] <-> D-Tagaturonate [periplasm]

1031. D-Tagaturonate transport via ABC system, periplasmatic
   ATP [cytosol] + H2O [cytosol] + D-Tagaturonate [periplasm] -> ADP [cytosol] + H+ [cytosol] + phosphate [cytosol] + D-Tagaturonate [cytosol]

1032. N-(2-Methyl-3-Chlorophenyl)-Anthranilic Acid diffusion extracellular to periplasm
   N-(2-Methyl-3-Chlorophenyl)-Anthranilic Acid [extracellular space] <-> N-(2-Methyl-3-Chlorophenyl)-Anthranilic Acid [periplasm]

1033. Glucuronate transport in via proton symport N-(2-Methyl-3-Chlorophenyl)-Anthranilic Acid, periplasmatic
   H+ [periplasm] + N-(2-Methyl-3-Chlorophenyl)-Anthranilic Acid [periplasm] -> H+ [cytosol] + N-(2-Methyl-3-Chlorophenyl)-Anthranilic Acid [cytosol]

1034. Taurine diffusion extracellular to periplasm
   Taurine [extracellular space] <-> Taurine [periplasm]

1035. taurine transport via ABC system, periplasmatic, EC 3.6.3.36
   ATP [cytosol] + H2O [cytosol] + Taurine [periplasm] -> ADP [cytosol] + H+ [cytosol] + phosphate [cytosol] + Taurine [cytosol]

1036. Troglitazone Glucuronide diffusion extracellular to periplasm
   Troglitazone Glucuronide [extracellular space] <-> Troglitazone Glucuronide [periplasm]

1037. Glucuronate transport in via proton symport Troglitazone Glucuronide, periplasmatic
   H+ [periplasm] + Troglitazone Glucuronide [periplasm] -> H+ [cytosol] + Troglitazone Glucuronide [cytosol]

1038. beta-glucuronidase reaction product export Troglitazone, periplasmatic
   Troglitazone [cytosol] -> Troglitazone [periplasm]

1039. Troglitazone diffusion extracellular to periplasm
   Troglitazone [extracellular space] <-> Troglitazone [periplasm]

1040. Tetrahydrofolate secretion, periplasmatic
   5,6,7,8-Tetrahydrofolate [cytosol] -> 5,6,7,8-Tetrahydrofolate [periplasm]

1041. 5,6,7,8-Tetrahydrofolate diffusion extracellular to periplasm
   5,6,7,8-Tetrahydrofolate [extracellular space] <-> 5,6,7,8-Tetrahydrofolate [periplasm]

1042. Thiamin diffusion extracellular to periplasm
   Thiamin [extracellular space] <-> Thiamin [periplasm]

1043. thiamine transport via ABC system, periplasmatic
   ATP [cytosol] + H2O [cytosol] + Thiamin [periplasm] -> ADP [cytosol] + H+ [cytosol] + phosphate [cytosol] + Thiamin [cytosol]

1044. Thiamine export via diffusion, periplasmatic
   Thiamin [cytosol] -> Thiamin [periplasm]

1045. L-threonine diffusion extracellular to periplasm
   L-threonine [extracellular space] <-> L-threonine [periplasm]

1046. L-threonine reversible transport via proton symport, periplasmatic
   H+ [periplasm] + L-threonine [periplasm] <-> H+ [cytosol] + L-threonine [cytosol]

1047. beta-glucuronidase reaction product export thiomethyl-sulphoxide-conjugate-acetaminophen, periplasmatic
   thiomethyl-sulphoxide-conjugate-acetaminophen [cytosol] -> thiomethyl-sulphoxide-conjugate-acetaminophen [periplasm]

1048. thiomethyl-sulphoxide-conjugate-acetaminophen diffusion extracellular to periplasm
   thiomethyl-sulphoxide-conjugate-acetaminophen [extracellular space] <-> thiomethyl-sulphoxide-conjugate-acetaminophen [periplasm]

1049. Thymidine diffusion extracellular to periplasm
   Thymidine [extracellular space] <-> Thymidine [periplasm]

1050. Thymidine Transport in via Proton Symport Reversible, periplasmatic
   H+ [periplasm] + Thymidine [periplasm] <-> H+ [cytosol] + Thymidine [cytosol]

1051. Thymidine Transport in via Sodium Symport, periplasmatic
   Sodium [periplasm] + Thymidine [periplasm] -> Sodium [cytosol] + Thymidine [cytosol]

1052. beta-glucuronidase reaction product export Tolfenamic Acid 1A, periplasmatic
   Tolfenamic Acid 1A [cytosol] -> Tolfenamic Acid 1A [periplasm]

1053. Tolfenamic Acid 1A diffusion extracellular to periplasm
   Tolfenamic Acid 1A [extracellular space] <-> Tolfenamic Acid 1A [periplasm]

1054. beta-glucuronidase reaction product export Tolfenamic Acid 1B, periplasmatic
   Tolfenamic Acid 1B [cytosol] -> Tolfenamic Acid 1B [periplasm]

1055. Tolfenamic Acid 1B diffusion extracellular to periplasm
   Tolfenamic Acid 1B [extracellular space] <-> Tolfenamic Acid 1B [periplasm]

1056. beta-glucuronidase reaction product export Tolfenamic Acid 1X, periplasmatic
   Tolfenamic Acid 1X [cytosol] -> Tolfenamic Acid 1X [periplasm]

1057. Tolfenamic Acid 1X diffusion extracellular to periplasm
   Tolfenamic Acid 1X [extracellular space] <-> Tolfenamic Acid 1X [periplasm]

1058. beta-glucuronidase reaction product export Tolfenamic Acid 2A, periplasmatic
   Tolfenamic Acid 2A [cytosol] -> Tolfenamic Acid 2A [periplasm]

1059. Tolfenamic Acid 2A diffusion extracellular to periplasm
   Tolfenamic Acid 2A [extracellular space] <-> Tolfenamic Acid 2A [periplasm]

1060. beta-glucuronidase reaction product export Tolfenamic Acid 2, periplasmatic
   Tolfenamic Acid 2 [cytosol] -> Tolfenamic Acid 2 [periplasm]

1061. Tolfenamic Acid 2 diffusion extracellular to periplasm
   Tolfenamic Acid 2 [extracellular space] <-> Tolfenamic Acid 2 [periplasm]

1062. beta-glucuronidase reaction product export Tolfenamic Acid 3, periplasmatic
   Tolfenamic Acid 3 [cytosol] -> Tolfenamic Acid 3 [periplasm]

1063. Tolfenamic Acid 3 diffusion extracellular to periplasm
   Tolfenamic Acid 3 [extracellular space] <-> Tolfenamic Acid 3 [periplasm]

1064. beta-glucuronidase reaction product export Tolfenamic Acid 4, periplasmatic
   Tolfenamic Acid 4 [cytosol] -> Tolfenamic Acid 4 [periplasm]

1065. Tolfenamic Acid 4 diffusion extracellular to periplasm
   Tolfenamic Acid 4 [extracellular space] <-> Tolfenamic Acid 4 [periplasm]

1066. N-(2-Hydroxymethyl-3-Chlorophenyl)-Anthranilic Acid  diffusion extracellular to periplasm
   N-(2-Hydroxymethyl-3-Chlorophenyl)-Anthranilic Acid [extracellular space] <-> N-(2-Hydroxymethyl-3-Chlorophenyl)-Anthranilic Acid [periplasm]

1067. Glucuronate transport in via proton symport N-(2-Hydroxymethyl-3-Chlorophenyl)-Anthranilic Acid, periplasmatic
   H+ [periplasm] + N-(2-Hydroxymethyl-3-Chlorophenyl)-Anthranilic Acid [periplasm] -> H+ [cytosol] + N-(2-Hydroxymethyl-3-Chlorophenyl)-Anthranilic Acid [cytosol]

1068. N-(2-Hydroxymethyl-3-Chloro-4-Hydroxyphenyl)-Anthranilic Acid  diffusion extracellular to periplasm
   N-(2-Hydroxymethyl-3-Chloro-4-Hydroxyphenyl)-Anthranilic Acid [extracellular space] <-> N-(2-Hydroxymethyl-3-Chloro-4-Hydroxyphenyl)-Anthranilic Acid [periplasm]

1069. Glucuronate transport in via proton symport N-(2-Hydroxymethyl-3-Chloro-4-Hydroxyphenyl)-Anthranilic Acid, periplasmatic
   H+ [periplasm] + N-(2-Hydroxymethyl-3-Chloro-4-Hydroxyphenyl)-Anthranilic Acid [periplasm] -> H+ [cytosol] + N-(2-Hydroxymethyl-3-Chloro-4-Hydroxyphenyl)-Anthranilic Acid [cytosol]

1070. N-(2-Formyl-3-Chlorophenyl) Anthranilic Acid  diffusion extracellular to periplasm
   N-(2-Formyl-3-Chlorophenyl) Anthranilic Acid [extracellular space] <-> N-(2-Formyl-3-Chlorophenyl) Anthranilic Acid [periplasm]

1071. Glucuronate transport in via proton symport N-(2-Formyl-3-Chlorophenyl) Anthranilic Acid, periplasmatic
   H+ [periplasm] + N-(2-Formyl-3-Chlorophenyl) Anthranilic Acid [periplasm] -> H+ [cytosol] + N-(2-Formyl-3-Chlorophenyl) Anthranilic Acid [cytosol]

1072. Tolfenamic Acid M4A diffusion extracellular to periplasm
   Tolfenamic Acid M4A [extracellular space] <-> Tolfenamic Acid M4A [periplasm]

1073. Glucuronate transport in via proton symport Tolfenamic Acid M4A, periplasmatic
   H+ [periplasm] + Tolfenamic Acid M4A [periplasm] -> H+ [cytosol] + Tolfenamic Acid M4A [cytosol]

1074. N-(2-Methyl-3- Chloro-4-Hydroxyphenyl)-Anthranilic Acid  diffusion extracellular to periplasm
   N-(2-Methyl-3- Chloro-4-Hydroxyphenyl)-Anthranilic Acid [extracellular space] <-> N-(2-Methyl-3- Chloro-4-Hydroxyphenyl)-Anthranilic Acid [periplasm]

1075. Glucuronate transport in via proton symport N-(2-Methyl-3- Chloro-4-Hydroxyphenyl)-Anthranilic Acid, periplasmatic
   H+ [periplasm] + N-(2-Methyl-3- Chloro-4-Hydroxyphenyl)-Anthranilic Acid [periplasm] -> H+ [cytosol] + N-(2-Methyl-3- Chloro-4-Hydroxyphenyl)-Anthranilic Acid [cytosol]

1076. Tolfenamic Acid M5A diffusion extracellular to periplasm
   Tolfenamic Acid M5A [extracellular space] <-> Tolfenamic Acid M5A [periplasm]

1077. Glucuronate transport in via proton symport Tolfenamic Acid M5A, periplasmatic
   H+ [periplasm] + Tolfenamic Acid M5A [periplasm] -> H+ [cytosol] + Tolfenamic Acid M5A [cytosol]

1078. Tolfenamic Acid M5B diffusion extracellular to periplasm
   Tolfenamic Acid M5B [extracellular space] <-> Tolfenamic Acid M5B [periplasm]

1079. Glucuronate transport in via proton symport Tolfenamic Acid M5B, periplasmatic
   H+ [periplasm] + Tolfenamic Acid M5B [periplasm] -> H+ [cytosol] + Tolfenamic Acid M5B [cytosol]

1080. N-(2-Methyl-3-Chloro-5-Hydroxyphenyl)-Anthranilic Acid  diffusion extracellular to periplasm
   N-(2-Methyl-3-Chloro-5-Hydroxyphenyl)-Anthranilic Acid [extracellular space] <-> N-(2-Methyl-3-Chloro-5-Hydroxyphenyl)-Anthranilic Acid [periplasm]

1081. Glucuronate transport in via proton symport N-(2-Methyl-3-Chloro-5-Hydroxyphenyl)-Anthranilic Acid, periplasmatic
   H+ [periplasm] + N-(2-Methyl-3-Chloro-5-Hydroxyphenyl)-Anthranilic Acid [periplasm] -> H+ [cytosol] + N-(2-Methyl-3-Chloro-5-Hydroxyphenyl)-Anthranilic Acid [cytosol]

1082. beta-glucuronidase reaction product export N-(2-Methyl-3-Chloro-5-Hydroxyphenyl)-Anthranilic Acid, periplasmatic
   N-(2-Methyl-3-Chloro-5-Hydroxyphenyl)-Anthranilic Acid [cytosol] -> N-(2-Methyl-3-Chloro-5-Hydroxyphenyl)-Anthranilic Acid [periplasm]

1083. N-(2-Carboxy-3-Chlorophenyl)-Anthranilic Acid  diffusion extracellular to periplasm
   N-(2-Carboxy-3-Chlorophenyl)-Anthranilic Acid [extracellular space] <-> N-(2-Carboxy-3-Chlorophenyl)-Anthranilic Acid [periplasm]

1084. Glucuronate transport in via proton symport N-(2-Carboxy-3-Chlorophenyl)-Anthranilic Acid, periplasmatic
   H+ [periplasm] + N-(2-Carboxy-3-Chlorophenyl)-Anthranilic Acid [periplasm] -> H+ [cytosol] + N-(2-Carboxy-3-Chlorophenyl)-Anthranilic Acid [cytosol]

1085. N-(2-Methyl-3-Chloro-4-Metoxyphenyl)-Anthranilic Acid  diffusion extracellular to periplasm
   N-(2-Methyl-3-Chloro-4-Metoxyphenyl)-Anthranilic Acid [extracellular space] <-> N-(2-Methyl-3-Chloro-4-Metoxyphenyl)-Anthranilic Acid [periplasm]

1086. Glucuronate transport in via proton symport N-(2-Methyl-3-Chloro-4-Metoxyphenyl)-Anthranilic Acid, periplasmatic
   H+ [periplasm] + N-(2-Methyl-3-Chloro-4-Metoxyphenyl)-Anthranilic Acid [periplasm] -> H+ [cytosol] + N-(2-Methyl-3-Chloro-4-Metoxyphenyl)-Anthranilic Acid [cytosol]

1087. beta-glucuronidase reaction product export Tolfenamic Acid, periplasmatic
   Tolfenamic Acid [cytosol] -> Tolfenamic Acid [periplasm]

1088. Tolfenamic Acid diffusion extracellular to periplasm
   Tolfenamic Acid [extracellular space] <-> Tolfenamic Acid [periplasm]

1089. Telmisartan Glucuronide diffusion extracellular to periplasm
   Telmisartan Glucuronide [extracellular space] <-> Telmisartan Glucuronide [periplasm]

1090. Glucuronate transport in via proton symport Telmisartan Glucuronide, periplasmatic
   H+ [periplasm] + Telmisartan Glucuronide [periplasm] -> H+ [cytosol] + Telmisartan Glucuronide [cytosol]

1091. beta-glucuronidase reaction product export Telmisartan, periplasmatic
   Telmisartan [cytosol] -> Telmisartan [periplasm]

1092. Telmisartan diffusion extracellular to periplasm
   Telmisartan [extracellular space] <-> Telmisartan [periplasm]

1093. beta-glucuronidase reaction product export thiomethyl-conjugate-acetaminophen, periplasmatic
   thiomethyl-conjugate-acetaminophen [cytosol] -> thiomethyl-conjugate-acetaminophen [periplasm]

1094. thiomethyl-conjugate-acetaminophen diffusion extracellular to periplasm
   thiomethyl-conjugate-acetaminophen [extracellular space] <-> thiomethyl-conjugate-acetaminophen [periplasm]

1095. Trimethylamine N-oxide diffusion extracellular to periplasm
   Trimethylamine N-oxide [extracellular space] <-> Trimethylamine N-oxide [periplasm]

1096. trimethylamine diffusion extracellular to periplasm
   trimethylamine [extracellular space] <-> trimethylamine [periplasm]

1097. Tolcapone N-Acetyl Amino Glucuronide diffusion extracellular to periplasm
   Tolcapone N-Acetyl Amino Glucuronide [extracellular space] <-> Tolcapone N-Acetyl Amino Glucuronide [periplasm]

1098. Glucuronate transport in via proton symport Tolcapone N-Acetyl Amino Glucuronide, periplasmatic
   H+ [periplasm] + Tolcapone N-Acetyl Amino Glucuronide [periplasm] -> H+ [cytosol] + Tolcapone N-Acetyl Amino Glucuronide [cytosol]

1099. beta-glucuronidase reaction product export Tolcapone N-Acetyl Amino Metabolite, periplasmatic
   Tolcapone N-Acetyl Amino Metabolite [cytosol] -> Tolcapone N-Acetyl Amino Metabolite [periplasm]

1100. Tolcapone N-Acetyl Amino Metabolite diffusion extracellular to periplasm
   Tolcapone N-Acetyl Amino Metabolite [extracellular space] <-> Tolcapone N-Acetyl Amino Metabolite [periplasm]

1101. Tolcapone Amine Glucuronide diffusion extracellular to periplasm
   Tolcapone Amine Glucuronide [extracellular space] <-> Tolcapone Amine Glucuronide [periplasm]

1102. Glucuronate transport in via proton symport Tolcapone Amine Glucuronide, periplasmatic
   H+ [periplasm] + Tolcapone Amine Glucuronide [periplasm] -> H+ [cytosol] + Tolcapone Amine Glucuronide [cytosol]

1103. beta-glucuronidase reaction product export Tolcapone Amine Derivative, periplasmatic
   Tolcapone Amine Derivative [cytosol] -> Tolcapone Amine Derivative [periplasm]

1104. Tolcapone Amine Derivative diffusion extracellular to periplasm
   Tolcapone Amine Derivative [extracellular space] <-> Tolcapone Amine Derivative [periplasm]

1105. Tolcapone 3-Beta-D-Glucuronide diffusion extracellular to periplasm
   Tolcapone 3-Beta-D-Glucuronide [extracellular space] <-> Tolcapone 3-Beta-D-Glucuronide [periplasm]

1106. Glucuronate transport in via proton symport Tolcapone 3-Beta-D-Glucuronide, periplasmatic
   H+ [periplasm] + Tolcapone 3-Beta-D-Glucuronide [periplasm] -> H+ [cytosol] + Tolcapone 3-Beta-D-Glucuronide [cytosol]

1107. beta-glucuronidase reaction product export Tolcapone?Ñ?è, periplasmatic
   Tolcapone [cytosol] -> Tolcapone [periplasm]

1108. Tolcapone?Ñ?è diffusion extracellular to periplasm
   Tolcapone [extracellular space] <-> Tolcapone [periplasm]

1109. beta-glucuronidase reaction product export Tempol Hydroxylamine, periplasmatic
   Tempol Hydroxylamine [cytosol] -> Tempol Hydroxylamine [periplasm]

1110. Tempol Hydroxylamine diffusion extracellular to periplasm
   Tempol Hydroxylamine [extracellular space] <-> Tempol Hydroxylamine [periplasm]

1111. Tempol 1-O-Glucuronide And 4-O-Glucoside diffusion extracellular to periplasm
   Tempol 1-O-Glucuronide And 4-O-Glucoside [extracellular space] <-> Tempol 1-O-Glucuronide And 4-O-Glucoside [periplasm]

1112. Glucuronate transport in via proton symport Tempol 1-O-Glucuronide And 4-O-Glucoside, periplasmatic
   H+ [periplasm] + Tempol 1-O-Glucuronide And 4-O-Glucoside [periplasm] -> H+ [cytosol] + Tempol 1-O-Glucuronide And 4-O-Glucoside [cytosol]

1113. Tempol 4-O-Glucuronide diffusion extracellular to periplasm
   Tempol 4-O-Glucuronide [extracellular space] <-> Tempol 4-O-Glucuronide [periplasm]

1114. Glucuronate transport in via proton symport Tempol 4-O-Glucuronide, periplasmatic
   H+ [periplasm] + Tempol 4-O-Glucuronide [periplasm] -> H+ [cytosol] + Tempol 4-O-Glucuronide [cytosol]

1115. beta-glucuronidase reaction product export Tempol 4-O-Glucoside, periplasmatic
   Tempol 4-O-Glucoside [cytosol] -> Tempol 4-O-Glucoside [periplasm]

1116. Tempol 4-O-Glucoside diffusion extracellular to periplasm
   Tempol 4-O-Glucoside [extracellular space] <-> Tempol 4-O-Glucoside [periplasm]

1117. Trehalose diffusion extracellular to periplasm
   Trehalose [extracellular space] <-> Trehalose [periplasm]

1118. trehalose transport via PEP:Pyr PTS, periplasmatic, EC 2.7.1.69
   Phosphoenolpyruvate [cytosol] + Trehalose [periplasm] -> Pyruvate [cytosol] + alpha,alpha-Trehalose 6-phosphate [cytosol]

1119. L-tryptophan diffusion extracellular to periplasm
   L-tryptophan [extracellular space] <-> L-tryptophan [periplasm]

1120. L-tryptophan reversible transport via proton symport, periplasmatic
   H+ [periplasm] + L-tryptophan [periplasm] <-> H+ [cytosol] + L-tryptophan [cytosol]

1121. thiomethyl-sulphoxide-acetaminophen-glucuronide diffusion extracellular to periplasm
   thiomethyl-sulphoxide-acetaminophen-glucuronide [extracellular space] <-> thiomethyl-sulphoxide-acetaminophen-glucuronide [periplasm]

1122. Glucuronate transport in via proton symport thiomethyl-sulphoxide-acetaminophen-glucuronide, periplasmatic
   H+ [periplasm] + thiomethyl-sulphoxide-acetaminophen-glucuronide [periplasm] -> H+ [cytosol] + thiomethyl-sulphoxide-acetaminophen-glucuronide [cytosol]

1123. thiosulfate(2-) diffusion extracellular to periplasm
   thiosulfate(2-) [extracellular space] <-> thiosulfate(2-) [periplasm]

1124. thiosulfate transport via ABC system, periplasmatic, EC 3.6.3.25
   ATP [cytosol] + H2O [cytosol] + thiosulfate(2-) [periplasm] -> ADP [cytosol] + H+ [cytosol] + phosphate [cytosol] + thiosulfate(2-) [cytosol]

1125. tetradecanoate (n-C14:0) diffusion extracellular to periplasm
   tetradecanoate (n-C14:0) [extracellular space] <-> tetradecanoate (n-C14:0) [periplasm]

1126. Tetradecanoate transport via proton symport, periplasmatic
   H+ [periplasm] + tetradecanoate (n-C14:0) [periplasm] -> H+ [cytosol] + tetradecanoate (n-C14:0) [cytosol]

1127. L-tyrosine diffusion extracellular to periplasm
   L-tyrosine [extracellular space] <-> L-tyrosine [periplasm]

1128. L-tyrosine reversible transport via proton symport, periplasmatic
   H+ [periplasm] + L-tyrosine [periplasm] <-> H+ [cytosol] + L-tyrosine [cytosol]

1129. uracil diffusion extracellular to periplasm
   uracil [extracellular space] <-> uracil [periplasm]

1130. uracil transport in via proton symport, periplasmatic
   H+ [periplasm] + uracil [periplasm] -> H+ [cytosol] + uracil [cytosol]

1131. Uridine diffusion extracellular to periplasm
   Uridine [extracellular space] <-> Uridine [periplasm]

1132. Uridine Transport in via Proton Symport Reversible, periplasmatic
   H+ [periplasm] + Uridine [periplasm] <-> H+ [cytosol] + Uridine [cytosol]

1133. Uridine Transport in via Sodium Symport, periplasmatic
   Sodium [periplasm] + Uridine [periplasm] -> Sodium [cytosol] + Uridine [cytosol]

1134. L-valine diffusion extracellular to periplasm
   L-valine [extracellular space] <-> L-valine [periplasm]

1135. L-valine transport via ABC system, periplasmatic
   ATP [cytosol] + H2O [cytosol] + L-valine [periplasm] -> ADP [cytosol] + H+ [cytosol] + phosphate [cytosol] + L-valine [cytosol]

1136. L-valine reversible transport via proton symport, periplasmatic
   H+ [periplasm] + L-valine [periplasm] <-> H+ [cytosol] + L-valine [cytosol]

1137. Xanthine diffusion extracellular to periplasm
   Xanthine [extracellular space] <-> Xanthine [periplasm]

1138. xanthine transport in via proton symport, periplasmatic
   H+ [periplasm] + Xanthine [periplasm] -> H+ [cytosol] + Xanthine [cytosol]

1139. xanthosine diffusion extracellular to periplasm
   xanthosine [extracellular space] <-> xanthosine [periplasm]

1140. Xanthosine transport via proton symport (periplasm), periplasmatic
   H+ [periplasm] + xanthosine [periplasm] <-> H+ [cytosol] + xanthosine [cytosol]

1141. aldehydo-D-xylose diffusion extracellular to periplasm
   aldehydo-D-xylose [extracellular space] <-> aldehydo-D-xylose [periplasm]

1142. D-xylose transport via ABC system, periplasmatic
   ATP [cytosol] + H2O [cytosol] + aldehydo-D-xylose [periplasm] -> ADP [cytosol] + H+ [cytosol] + phosphate [cytosol] + aldehydo-D-xylose [cytosol]

1143. D-Xylose Reversible Transport, periplasmatic
   aldehydo-D-xylose [periplasm] <-> aldehydo-D-xylose [cytosol]

1144. Zinc diffusion extracellular to periplasm
   Zinc [extracellular space] <-> Zinc [periplasm]

1145. zinc transport via ABC system, periplasmatic, EC 3.6.3.5
   ATP [cytosol] + H2O [cytosol] + Zinc [periplasm] -> ADP [cytosol] + H+ [cytosol] + phosphate [cytosol] + Zinc [cytosol]